Organism: Homo sapiens
Category: Metabolite Pathway / Metabolic

Description:
A triglyceride (TG, triacylglycerol, TAG, or triacylglyceride) is an ester derived from glycerol and three fatty acids. Triglycerides are the main constituents of body fat in humans and other animals, as well as vegetable fat. They are also present in the blood to enable the bidirectional transference of adipose fat and blood glucose from the liver, and are a major component of human skin oils. (Wikipedia) De novo biosynthesis of triglycerides is also known as the phosphatidic acid pathway, and it is mainly associated with the liver and adipose tissue. All membrane-localized enzymes are coloured dark green in the image. First, dihydroxyacetone phosphate (or glycerone phosphate) from glycolysis is used by the cytosolic enzyme glycerol-3-phosphate dehydrogenase [NAD(+)] to synthesize sn-glycerol 3-phosphate. Second, the mitochondrial outer membrane enzyme glycerol-3-phosphate acyltransferase esterifies an acyl-group to the sn-1 position of sn-glycerol 3-phosphate to form 1-acyl-sn-glycerol 3-phosphate (lysophosphatidic acid or LPA). The next three steps are localized to the endoplasmic reticulum membrane. The enzyme 1-acyl-sn-glycerol-3-phosphate acyltransferase converts LPA into phosphatidic acid (1,2-diacyl-sn-glycerol 3-phosphate) by esterifying an acyl-group to the sn-2 position of the glycerol backbone. Next, magnesium-dependent phosphatidate phosphatase catalyzes the conversion of phosphatidic acid into diacylglycerol. Last, the enzyme diacylglycerol O-acyltransferase synthesizes triacylglycerol from diacylglycerol and a fatty acyl-CoA.

Reactions and transport:
1. NADH + Dihydroxyacetone phosphate + Hydrogen Ion => NAD + Glycerol 3-phosphate; catalyst: Glycerol-3-phosphate dehydrogenase [NAD(+)], cytoplasmic (GPD1)
2. Eicosanoyl-CoA + Glycerol 3-phosphate => Coenzyme A + LPA(20:0/0:0); catalyst: Glycerol-3-phosphate acyltransferase 1, mitochondrial (GPAM)
3. LPA(20:0/0:0) + Palmityl-CoA => Coenzyme A + PA(20:0/16:0); catalyst: 1-acyl-sn-glycerol-3-phosphate acyltransferase alpha (AGPAT1)
4. Water + PA(20:0/16:0) => DG(20:0/16:0/0:0) + Phosphate; catalyst: Phosphatidate phosphatase LPIN1 (LPIN1)
5. DG(20:0/16:0/0:0) + Tridecanoyl-CoA => Coenzyme A + TG(20:0/16:0/13:0); catalyst: Diacylglycerol O-acyltransferase 1 (DGAT1)

Linked pathways:
Glycolysis via Dihydroxyacetone phosphate

Proteins:
Glycerol-3-phosphate acyltransferase 1, mitochondrial (GPAM, Q9HCL2); Glycerol-3-phosphate dehydrogenase [NAD(+)], cytoplasmic (GPD1, P21695); 1-acyl-sn-glycerol-3-phosphate acyltransferase alpha (AGPAT1, Q99943); Diacylglycerol O-acyltransferase 1 (DGAT1, O75907); Phosphatidate phosphatase LPIN1 (LPIN1, Q14693)

Metabolites:
Coenzyme A; DG(20:0/16:0/0:0); Dihydroxyacetone phosphate; Eicosanoyl-CoA; Glycerol 3-phosphate; Hydrogen Ion; LPA(20:0/0:0); NAD; NADH; PA(20:0/16:0); Palmityl-CoA; Phosphate; TG(20:0/16:0/13:0); Tridecanoyl-CoA; Water

References:
PMID 18238778, PMID 21873652, PMID 16214399, PMID 8944226, PMID 24549054, PMID 7772607, PMID 14702039, PMID 17974005

Pathway: De Novo Triacylglycerol Biosynthesis TG(20:0/16:0/13:0) (SMP0026167, PW027042)